iSynCJ816-mmc12 (knicos/GEM-VIS): Folate biosynthesis
Organism: Synechocystis sp. PCC 6803
19 reactions and 14 genes.

reaction | equation | compartment | EC | gene rule | PMID
methylenetetrahydrofolate reductase (NADPH) | 2 H+ + 5,10-Methylenetetrahydrofolate + NADH → 5-Methyltetrahydrofolate + NAD+ | cytosol | 1.5.1.20 | slr2141 | -
methylenetetrahydrofolate reductase (NADPH) | 2 H+ + 5,10-Methylenetetrahydrofolate + NADPH → 5-Methyltetrahydrofolate + NADP+ | cytosol | 1.5.1.20 | slr2141 | -
GTP cyclohydrolase I | GTP + H2O → 7,8-Dihydroneopterin 3''-triphosphate + Formate + H+ | cytosol | 3.5.4.16 | slr0426 | -
Dihydroneopterin triphosphate pyrophosphatase | 7,8-Dihydroneopterin 3''-triphosphate + H2O → Dihydroneopterin phosphate + H+ + Diphosphate | cytosol | 3.6.1.- | sll1076 or slr0787 or slr0920 | -
Dihydroneopterin monophosphate dephosphorylase | Dihydroneopterin phosphate + H2O → 2-Amino-4-hydroxy-6-(D-erythro-1,2,3-trihydroxypropyl)-7,8-dihydropteridine + Orthophosphate | cytosol | 3.6.1.- | sll1076 or slr0787 or slr0920 | -
dihydroneopterin aldolase | 2-Amino-4-hydroxy-6-(D-erythro-1,2,3-trihydroxypropyl)-7,8-dihydropteridine → 2-Amino-4-hydroxy-6-hydroxymethyl-7,8-dihydropteridine + Glycolaldehyde | cytosol | 4.1.2.25 | slr1626 | -
2-amino-4-hydroxy-6-hydroxymethyldihydropteridine diphosphokinase | 2-Amino-4-hydroxy-6-hydroxymethyl-7,8-dihydropteridine + ATP → 2-Amino-7,8-dihydro-4-hydroxy-6-(diphosphooxymethyl)pteridine + AMP + H+ | cytosol | 2.7.6.3 | slr1093 | -
dihydropteroate synthase | 2-Amino-7,8-dihydro-4-hydroxy-6-(diphosphooxymethyl)pteridine + 4-Aminobenzoate → Dihydropteroate + Diphosphate | cytosol | 2.5.1.15 | slr2026 | -
dihydrofolate synthase | ATP + Dihydropteroate + L-Glutamate → ADP + Dihydrofolate + H+ + Orthophosphate | cytosol | 6.3.2.12 | sll1612 | -
dihydrofolate reductase | Dihydrofolate + H+ + NADPH ⇌ NADP+ + Tetrahydrofolate | cytosol | 1.5.1.3 | slr2026 | -
formate-tetrahydrofolate ligase | ATP + Formate + Tetrahydrofolate → 10-Formyltetrahydrofolate + ADP + Orthophosphate | cytosol | 6.3.4.3 | - | -
Tetrahydrofolate L-glutamate gamma-ligase (ADP-forming) | ATP + L-Glutamate + Tetrahydrofolate ⇌ ADP + H+ + Orthophosphate + Tetrahydrofolyl-[Glu](2) | cytosol | 6.3.2.17 | sll1612 | -
dihydropteroate synthase | 2-Amino-4-hydroxy-6-hydroxymethyl-7,8-dihydropteridine + 4-Aminobenzoate → Dihydropteroate + H2O | cytosol | 2.5.1.15 | slr2026 | -
6-pyruvoyltetrahydropterin synthase | 7,8-Dihydroneopterin 3''-triphosphate → Triphosphate + 6-Pyruvoyl-5,6,7,8-tetrahydropterin | cytosol | 4.2.3.12 | sll1612 | -
4-amino-4-deoxychorismate synthase | Chorismate + L-Glutamine → 4-Amino-4-deoxychorismate + L-Glutamate | cytosol | 2.6.1.85 | slr1979 | -
4-aminobenzoate synthase | 4-Amino-4-deoxychorismate → 4-Aminobenzoate + H+ + Pyruvate | cytosol | 4.1.3.38 | slr0887 | -
5-formyltetrahydrofolate cyclo-ligase | Folinic acid + ATP → ADP + 5,10-Methenyltetrahydrofolate + Orthophosphate | cytosol | 6.3.3.2 | sll1643 | -
dihydropteridine reductase (NADPH) | 7,8-Dihydrobiopterin + 2 H+ + NADPH ⇌ NADH + Tetrahydrobiopterin | cytosol | 1.5.1.34 | slr1920 | -
methylenetetrahydrofolate dehydrogenase (NAD) | 5,10-Methylenetetrahydrofolate + NAD+ → 5,10-Methenyltetrahydrofolate + NADH | cytosol | 1.5.1.5 | sll0330 | -